AGORA2 Vibrio parahaemolyticus AQ3810: N-glycan degradation
Organism: Vibrio parahaemolyticus AQ3810
6 reactions and 6 genes.

1. CMP-N-acetylneuraminate:alpha-N-acetylneuraminyl-2,3-beta-D-galactoside alpha-2,8-N-acetylneuraminyltransferase (ANANBGANANT)
   CMP-N-acetyl-beta-neuraminate(2-) + alpha-N-acetylneuraminosyl-(2->3)-beta-D-galactosyl-(1->4)-beta-D-glucosylceramide(1-) <=> CMP + GD3 + proton  (cytosol)
   Genes: D030_RS23825

2. CMP-N-acetylneuraminate:alpha-N-acetylneuraminyl-2,3-beta-D-galactoside alpha-2,8-N-acetylneuraminyltransferase (ANANGAANT)
   alpha-N-Acetylneuraminyl-2,3-beta-D-galactosyl-R + CMP-N-acetyl-beta-neuraminate(2-) <=> alpha-N-Acetylneuraminyl-2,8-alpha-N-acetylneuraminyl-2,3-beta-D- galactosyl-R + CMP + proton  (cytosol)
   Genes: D030_RS23825

3. beta-D-mannoside mannohydrolase (BDMMH)
   beta-D-Mannoside + Water <=> D-Mannose + ROH  (cytosol)
   Genes: WP_031842134.1 or D030_RS01080

4. D-Glucoside glucohydrolase (DGGH), EC 3.2.1.20, 3.2.1.22
   D-Glucoside + Water <=> D-glucose + ROH  (cytosol)
   Genes: D030_RS01080 or WP_031842134.1

5. D-Galactosyl-N-acetyl-D-galactosaminyl-(N-acetylneuraminyl)-D- galactosyl-D-glucosylceramide galactohydrolase (GAGDGGCGH)
   ganglioside GM1 + Water <=> N-Acetyl-D-galactosaminyl-1,4-beta-N-acetylneuraminyl-2,3-alpha-D- galactosyl-1,4-beta-D-glucosylceramide + D-Galactose  (cytosol)
   Genes: WP_005455097.1

6. UDP-alpha-D-galactose:D-galactosyl-(1->4)-beta-D-glucosyl-R 3-beta-galactosyltransferase (GALGGT)
   D-Galactosyl-1,4-beta-D-glucosyl-R + UDP-D-galactose(2-) <=> D-Galactosyl-1,3-beta-D-galactosyl-1,4-beta-D-glucosyl-R + proton + UDP  (cytosol)
   Genes: WP_005456712.1 or D030_RS19575

Genes: D030_RS23825, WP_031842134.1, D030_RS01080, WP_005455097.1, WP_005456712.1, D030_RS19575